Path2Models BMID000000140241: Novobiocin biosynthesis
Organism: Syntrophus aciditrophicus (strain SB)
2 reactions and 6 genes.
The model assigns no subsystems; reactions are grouped by the KEGG pathway of their KEGG reaction, so a group may be only a fragment of its pathway. Arrows are two-way because the pipeline did not curate directions.

reaction | equation | compartment | EC | gene rule | PMID
MNXR32524_i: L-tyrosine:2-oxoglutarate aminotransferase | 2-oxoglutarate + L-tyrosine zwitterion <=> 3-(4-hydroxyphenyl)pyruvate + L-glutamate | intracellular | 2.6.1.1, 2.6.1.5, 2.6.1.57, 2.6.1.9 | SYN_00908 or SYN_02937 or SYN_01164 or SYN_01517 | -
MNXR4402_i: Prephenate:NAD+ oxidoreductase(decarboxylating) | prephenate + NAD(+) <=> NADH(2-) + CO(2) + 3-(4-hydroxyphenyl)pyruvate | intracellular | 1.3.1.12, 1.3.1.43, 1.3.1.52 | SYN_01933 or MetaCyc_GHXT_1855_MONOMER | -

Genes: SYN_00908, SYN_02937, SYN_01164, SYN_01517, SYN_01933, MetaCyc_GHXT_1855_MONOMER